# Biosynthesis of nucleotide sugars - Salinibacterium sp. UTAS2018
KEGG pathway sala01250
Organism: Salinibacterium sp. UTAS2018 (Prokaryotes > Bacteria > Actinomycetota > Salinibacterium)
The steps and any description are KEGG's general ones. This genome's genes are matched to them by orthology.
Only part of this genome's gene assignments is listed here.
Class: Pathway map

[UDP-MurNAc biosynthesis, Fru-6P => UDP-MurNAc (module M00995, complete in this genome)]
1) D-Fructose 6-phosphate => D-Glucosamine 6-phosphate. L-Glutamine + D-Fructose 6-phosphate <=> L-Glutamate + D-Glucosamine 6-phosphate (R00768, EC 2.6.1.16). Catalysed by glutamine---fructose-6-phosphate transaminase (isomerizing): glmS (ESZ53_07010).
2) D-Glucosamine 6-phosphate => alpha-D-Glucosamine 1-phosphate. alpha-D-Glucosamine 1-phosphate <=> D-Glucosamine 6-phosphate (R02060, EC 5.4.2.10). Catalysed by phosphoglucosamine mutase: ESZ53_07020.
3) alpha-D-Glucosamine 1-phosphate => N-Acetyl-alpha-D-glucosamine 1-phosphate. Acetyl-CoA + alpha-D-Glucosamine 1-phosphate <=> CoA + N-Acetyl-alpha-D-glucosamine 1-phosphate (R05332, EC 2.3.1.157). Catalysed by bifunctional UDP-N-acetylglucosamine pyrophosphorylase / glucosamine-1-phosphate N-acetyltransferase: glmU (ESZ53_13050).
4) N-Acetyl-alpha-D-glucosamine 1-phosphate => UDP-N-acetyl-alpha-D-glucosamine. UTP + N-Acetyl-alpha-D-glucosamine 1-phosphate <=> Diphosphate + UDP-N-acetyl-alpha-D-glucosamine (R00416, EC 2.7.7.23). Catalysed by bifunctional UDP-N-acetylglucosamine pyrophosphorylase / glucosamine-1-phosphate N-acetyltransferase: glmU.
5) UDP-N-acetyl-alpha-D-glucosamine => UDP-N-acetyl-3-(1-carboxyvinyl)-D-glucosamine. Phosphoenolpyruvate + UDP-N-acetyl-alpha-D-glucosamine <=> UDP-N-acetyl-3-(1-carboxyvinyl)-D-glucosamine + Orthophosphate (R00660, EC 2.5.1.7). Catalysed by UDP-N-acetylglucosamine 1-carboxyvinyltransferase: murA (ESZ53_05130).
6) UDP-N-acetyl-3-(1-carboxyvinyl)-D-glucosamine => UDP-N-acetylmuramate. UDP-N-acetylmuramate + NAD+ <=> UDP-N-acetyl-3-(1-carboxyvinyl)-D-glucosamine + NADH + H+ (R03191, EC 1.3.1.98). Catalysed by UDP-N-acetylmuramate dehydrogenase: ESZ53_12000. Alternatively: UDP-N-acetylmuramate + NADP+ <=> UDP-N-acetyl-3-(1-carboxyvinyl)-D-glucosamine + NADPH + H+ (R03192, EC 1.3.1.98). Catalysed by UDP-N-acetylmuramate dehydrogenase: ESZ53_12000.

[UDP-Glc biosynthesis, Glc => UDP-Glc (module M00549, complete in this genome)]
1) alpha-D-Glucose => alpha-D-Glucose 6-phosphate. ATP + alpha-D-Glucose <=> ADP + alpha-D-Glucose 6-phosphate (R01786, EC 2.7.1.2). Catalysed by glucokinase: ESZ53_00525. Alternatively: Polyphosphate + alpha-D-Glucose <=> Polyphosphate + alpha-D-Glucose 6-phosphate (R02189, EC 2.7.1.63). Catalysed by polyphosphate glucokinase: ESZ53_03350.
2) alpha-D-Glucose 6-phosphate => D-Glucose 1-phosphate. D-Glucose 1-phosphate <=> alpha-D-Glucose 6-phosphate (R00959, EC 5.4.2.2). Catalysed by phosphoglucomutase: ESZ53_08550.
3) D-Glucose 1-phosphate => UDP-glucose. UTP + D-Glucose 1-phosphate <=> Diphosphate + UDP-glucose (R00289, EC 2.7.7.9). Catalysed by UTP--glucose-1-phosphate uridylyltransferase: galU (ESZ53_05960).

[GDP-Man biosynthesis, Fru-6P => GDP-Man (module M01000, complete in this genome)]
1) D-Fructose 6-phosphate <=> D-Mannose 6-phosphate. D-Mannose 6-phosphate <=> D-Fructose 6-phosphate (R00772, EC 5.3.1.8). Catalysed by mannose-6-phosphate isomerase: manA (ESZ53_05675).
2) D-Mannose 6-phosphate <=> D-Mannose 1-phosphate (R01818, EC 5.4.2.8). Catalysed by phosphomannomutase: ESZ53_05635, ESZ53_12640.
3) D-Mannose 1-phosphate => GDP-mannose. GTP + D-Mannose 1-phosphate <=> Diphosphate + GDP-mannose (R00885, EC 2.7.7.13). Catalysed by mannose-1-phosphate guanylyltransferase: ESZ53_12570.

[UDP-Gal biosynthesis, Gal => UDP-Gal (module M00554, complete in this genome)]
1) alpha-D-Galactose => alpha-D-Galactose 1-phosphate. ATP + alpha-D-Galactose <=> ADP + alpha-D-Galactose 1-phosphate (R01092, EC 2.7.1.6). Catalysed by galactokinase: ESZ53_06620, galK (ESZ53_14225).
2) alpha-D-Galactose 1-phosphate => UDP-alpha-D-galactose. UDP-glucose + alpha-D-Galactose 1-phosphate <=> D-Glucose 1-phosphate + UDP-alpha-D-galactose (R00955, EC 2.7.7.12). Catalysed by UDPglucose--hexose-1-phosphate uridylyltransferase: galT (ESZ53_14230).

[UDP-Galf biosynthesis, UDP-Glc => UDP-Galf (module M01004, complete in this genome)]
1) UDP-glucose <=> UDP-alpha-D-galactose (R00291, EC 5.1.3.2). Catalysed by UDP-glucose 4-epimerase: galE (ESZ53_05695), ESZ53_12855, galE (ESZ53_14235).
2) UDP-alpha-D-galactose <=> UDP-alpha-D-galactofuranose (R00505, EC 5.4.99.9). Catalysed by UDP-galactopyranose mutase: glf (ESZ53_05825).

[Further reactions]
UDP-2-acetamido-3-amino-2,3-dideoxy-alpha-D-glucuronate => UDP-2,3-diacetamido-2,3-dideoxy-alpha-D-glucuronate. Acetyl-CoA + UDP-2-acetamido-3-amino-2,3-dideoxy-alpha-D-glucuronate <=> CoA + UDP-2,3-diacetamido-2,3-dideoxy-alpha-D-glucuronate (R10100, EC 2.3.1.201). Catalysed by UDP-2-acetamido-3-amino-2,3-dideoxy-glucuronate N-acetyltransferase: ESZ53_05710.
GDP-mannose => GDP-4-dehydro-6-deoxy-D-mannose. GDP-mannose <=> GDP-4-dehydro-6-deoxy-D-mannose + H2O (R00888, EC 4.2.1.47). Catalysed by GDPmannose 4,6-dehydratase: ESZ53_05665, ESZ53_05670.
UDP-glucose => UDP-glucuronate. UDP-glucose + H2O + 2 NAD+ <=> UDP-glucuronate + 2 NADH + 2 H+ (R00286, EC 1.1.1.22). Catalysed by UDPglucose 6-dehydrogenase: ESZ53_05870.
UDP-N-acetyl-alpha-D-glucosamine <=> UDP-N-acetyl-D-mannosamine (R00420, EC 5.1.3.14). Catalysed by UDP-N-acetylglucosamine 2-epimerase (non-hydrolysing): ESZ53_05745.
alpha-D-Glucose 6-phosphate <=> D-Fructose 6-phosphate (R13199, EC 5.3.1.9). Catalysed by glucose-6-phosphate isomerase: ESZ53_02685.
UDP-L-arabinose <=> UDP-L-arabinofuranose (R09009, EC 5.4.99.9). Catalysed by UDP-galactopyranose mutase: glf.

[Modules complete in this genome]
UDP-Glc biosynthesis, Glc => UDP-Glc (M00549)
UDP-Gal biosynthesis, Gal => UDP-Gal (M00554)
UDP-GlcNAc biosynthesis, prokaryotes, Fru-6P => UDP-GlcNAc (M00909)
UDP-MurNAc biosynthesis, Fru-6P => UDP-MurNAc (M00995)
UDP-Galf biosynthesis, UDP-Glc => UDP-Galf (M01004)
GDP-Man biosynthesis, Fru-6P => GDP-Man (M01000)
